One subsystem of MegaModel for ASV10516 from 3 GCFs (ModelSEED/ProjectNotebooks), a genome-scale metabolic model of an organism or community that the file does not name: 6 reactions and 7 genes.
The model file names no subsystems; reactions are grouped by the subsystem or pathway that their identifiers have in BiGG, VMH, KEGG or MetaCyc, so a group may be only a fragment of its pathway.

- Allantoin + H2O => allantoate + H+ in the cytosol. allantoinase (EC 3.5.2.5), encoded by CVAR_RS13690.
- Allophanate + H2O + 3 H+ => 2 CO2 + 2 Ammonium in the cytosol. allophanate hydrolase (EC 3.5.1.54), encoded by unknown gene and CVAR_RS03260.
- CO2 + H2O <=> H+ + Bicarbonate in the cytosol. Carboxylic Acid Dissociation (EC 4.2.1.1), encoded by CVAR_RS02690.
- 2 Nitric oxide + NADH + 2 O2 => H+ + NAD+ + 2 Nitrate in the cytosol. nitric oxide dioxygenase (EC 1.14.12.17), encoded by CVAR_RS02625 or CVAR_RS02000.
- NADPH + 2 Nitric oxide + 2 O2 => H+ + NADP+ + 2 Nitrate in the cytosol. nitric oxide dioxygenase (EC 1.14.12.17), encoded by CVAR_RS02000 or CVAR_RS02625.
- 5 H+ + 3 NADPH + Nitrite => 2 H2O + 3 NADP+ + Ammonium in the cytosol. Nitrite reductase (NADP) (EC 1.7.1.4), encoded by CVAR_RS12310 or CVAR_RS12315.

Genes: CVAR_RS13690, CVAR_RS03260, CVAR_RS02690, CVAR_RS02625, CVAR_RS02000, CVAR_RS12310, CVAR_RS12315

Subsystem: Nitrogen metabolism